One subsystem of 382_genome (pavan-kumar-s/community_modelling), a genome-scale metabolic model of an organism or community that the file does not name: 4 reactions and 4 genes.

- NAD + 1,2-Ethanediol ⇌ H+ + NADH + Glycolaldehyde in the cytosol. 1,2-Ethanediol:NAD+ oxidoreductase (EC 1.1.1.77), encoded by NODE_1_1412521_1411376 or NODE_1_2307290_2306157 or NODE_1_1089649_1088564 or NODE_2_456474_453889.
- NAD + 1,2-Propanediol ⇌ H+ + NADH + L-Lactaldehyde in the cytosol. Propane-1,2-diol:NAD+ oxidoreductase (EC 1.1.1.77), encoded by NODE_1_1412521_1411376 or NODE_1_2307290_2306157 or NODE_1_1089649_1088564 or NODE_2_456474_453889.
- NAD + (2S)-propane-1,2-diol ⇌ H+ + NADH + L-Lactaldehyde in the cytosol. (S)-Propane-1,2-diol:NAD+ oxidoreductase (EC 1.1.1.77), encoded by NODE_1_1412521_1411376 or NODE_1_2307290_2306157 or NODE_1_1089649_1088564 or NODE_2_456474_453889.
- NAD + (R)-1,2-Propanediol ⇌ H+ + NADH + D-Lactaldehyde in the cytosol. (R)-Propane-1,2-diol:NAD+ oxidoreductase (EC 1.1.1.77), encoded by NODE_1_1412521_1411376 or NODE_1_2307290_2306157 or NODE_1_1089649_1088564 or NODE_2_456474_453889.

Subsystem: FUCDEGRA-NP